Pathway: Oxidative phosphorylation - Brachybacterium sp. P6-10-X1
KEGG pathway brx00190
Organism: Brachybacterium sp. P6-10-X1 (Prokaryotes > Bacteria > Actinomycetota > Brachybacterium)
Projected from a reference pathway through KEGG orthologs, so not all of it need apply to this organism.
Class: Metabolism > Energy metabolism

[Reactions]
- Succinate + Quinone => Fumarate + Hydroquinone. Quinone + Succinate <=> Hydroquinone + Fumarate (R02164, EC 1.3.5.1). Catalysed by succinate dehydrogenase flavoprotein subunit: BH708_06880, BH708_12605; succinate dehydrogenase iron-sulfur subunit: BH708_06885; succinate dehydrogenase cytochrome b subunit: BH708_06870; succinate dehydrogenase membrane anchor subunit: BH708_06875.
- Ubiquinone + NADH + H+ => Ubiquinol + NAD+. Ubiquinone + NADH + H+ + 4 H+ <=> Ubiquinol + NAD+ + 4 H+ (R11945, EC 7.1.1.2). Catalysed by NADH-quinone oxidoreductase subunit A: BH708_02880; NADH-quinone oxidoreductase subunit H: BH708_02890; NADH-quinone oxidoreductase subunit J: BH708_02895; NADH-quinone oxidoreductase subunit L: BH708_02905; NADH-quinone oxidoreductase subunit M: BH708_02910; NADH-quinone oxidoreductase subunit N: BH708_02915; NAD(P)H-quinone oxidoreductase subunit 4L: BH708_02900.

[Other genes on the map]
- BH708_10325: 6-phosphogluconate dehydrogenase [K03885; EC 1.6.5.9]
- BH708_01185: NADH dehydrogenase [K03885; EC 1.6.5.9]
- BH708_08095: pyridine nucleotide-disulfide oxidoreductase [K03885; EC 1.6.5.9]
- BH708_01565: ubiquinol-cytochrome C reductase [K03890; EC 7.1.1.8]
- BH708_01560: ubiquinol-cytochrome c reductase cytochrome b subunit [K03891; EC 7.1.1.8]
- BH708_01570: cystathionine beta-lyase [K03889; EC 7.1.1.8]
- BH708_02175: protoheme IX farnesyltransferase [K02257; EC 2.5.1.141]
- BH708_01550: hypothetical protein [K27109; EC 7.1.1.9]
- BH708_01575: cytochrome B [K02276; EC 7.1.1.9]
- BH708_01545: cytochrome c oxidase subunit I [K02274; EC 7.1.1.9]
- BH708_01540: cytochrome c oxidase subunit II [K02275; EC 7.1.1.9]
- BH708_01750: protein required for cytochrome oxidase assembly [K02259; EC 1.17.99.9]
- BH708_05065: cytochrome BD ubiquinol oxidase subunit I [K00425; EC 7.1.1.7]
- BH708_05070: cytochrome d ubiquinol oxidase subunit II [K00426; EC 7.1.1.7]
- BH708_05580: F0F1 ATP synthase subunit alpha [K02111; EC 7.1.2.2, 7.2.2.1]
- BH708_05570: F0F1 ATP synthase subunit beta [K02112; EC 7.1.2.2, 7.2.2.1]
- BH708_05575: ATP synthase F1 subunit gamma [K02115]
- BH708_05585: F0F1 ATP synthase subunit delta [K02113]
- BH708_05565: hypothetical protein [K02114]
- BH708_05600: ATP synthase F0 subunit A [K02108]
- BH708_05590: F0F1 ATP synthase subunit B [K02109]
- BH708_05595: ATP synthase F0 subunit C [K02110]
- BH708_00820: inorganic pyrophosphatase [K01507; EC 3.6.1.1]
- BH708_08565: polyphosphate kinase 2 [K22468; EC 2.7.4.34]

[Compounds on the reference map, across all species]
H2O; ATP; NAD+; NADH; Oxygen; ADP; Orthophosphate; Diphosphate; Succinate; H+; Fumarate; Triphosphate

[Modules complete in this genome]
- Succinate dehydrogenase, prokaryotes (M00149)
- Cytochrome bc1 complex respiratory unit (M00151)
- Cytochrome c oxidase, prokaryotes (M00155)
- F-type ATPase, prokaryotes and chloroplasts (M00157)
